Transport, solvent extrusion in an organism or community that the file does not name
Subsystem of SRR9220674.asm1 (Gibbons-Lab/2021_microbiome_course_data), a genome-scale metabolic model of an organism or community that the file does not name. It holds 3 reactions and 2 genes.
The model file names no subsystems; reactions are grouped by the subsystem or pathway that their identifiers have in BiGG, VMH, KEGG or MetaCyc, so a group may be only a fragment of its pathway.

1. Formaldehyde extrusion  pp (FALDtpp2)
   Formaldehyde [cytosol] + H+ [periplasm] => Formaldehyde [periplasm] + H+ [cytosol]
   Genes: k141_8_12

2. Indole 3 acetic acid export  periplasm (IND3ACtpp)
   H+ [periplasm] + Indole 3 acetate [cytosol] => H+ [cytosol] + Indole 3 acetate [periplasm]

3. Phenylethanol extrusiont via ABC system (PEALtabc)
   ATP [cytosol] + H2O [cytosol] + Phenylethyl alcohol [cytosol] => ADP [cytosol] + H+ [cytosol] + Phenylethyl alcohol [extracellular space] + Phosphate [cytosol]
   Genes: k141_78_61